Purine catabolism in Alcaligenes faecalis subsp. faecalis NBRC 13111
Subsystem of AGORA 1.03 Alcaligenes faecalis subsp. faecalis NBRC 13111, a genome-scale metabolic model of Alcaligenes faecalis subsp. faecalis NBRC 13111. It holds 8 reactions and 11 genes.

- 5-amino-1-(5-phospho-D-ribosyl)imidazole-4-carboxylate + H+ -> 5-amino-1-(5-phospho-D-ribosyl)imidazole + CO2 in the cytosol. 5aizc decarboxylase, encoded by (g.239717.CDS.1541 and g.239717.CDS.1099) or g.239717.CDS.1099 or g.239717.CDS.1541.
- Adenosine + H2O + H+ -> Inosine + Ammonium in the cytosol. Adenosine Deaminase (EC 3.5.4.4), encoded by g.239717.CDS.1775.
- Adenosine + H2O -> Adenine + D-ribose in the cytosol. adenosine hydrolase (EC 3.2.2.1, 3.2.2.7, 3.2.2.8), encoded by g.239717.CDS.3097.
- Allantoin + H2O -> allantoate + H+ in the cytosol. allantoinase (EC 3.5.2.5), encoded by g.239717.CDS.3431.
- Guanine + H2O + H+ -> Ammonium + Xanthine in the cytosol. Guanine Deaminase (EC 3.5.4.3), encoded by (g.239717.CDS.300 or g.239717.CDS.526) or g.239717.CDS.1775.
- 5-Phospho-alpha-D-ribose 1-diphosphate + Xanthine -> Diphosphate + Xanthosine 5-phosphate in the cytosol. xanthine phosphoribosyltransferase (EC 2.4.2.22, 2.4.2.8), encoded by g.239717.CDS.977.
- H2O + NAD+ + Xanthine -> H+ + NADH + Urate in the cytosol. Xanthine:NAD+ Oxidoreductase, encoded by g.239717.CDS.843 or unknown genes and g.239717.CDS.210).
- H2O + IMP -> Inosine + phosphate in the cytosol. 5-Nucleotidase (IMP) (EC 3.1.3.5, 3.1.3.99), encoded by g.239717.CDS.2742.